A KEGG organism pathway
Organism: Pseudoalteromonas sp. SD03 (Prokaryotes > Bacteria > other Gammaproteobacteria > Pseudoalteromonas)
Genes are placed on KEGG's reference pathway by orthology. The organism may not use every step.
Only part of this genome's gene assignments is listed here.

## Reactions
D-Fructose 1,6-bisphosphate <=> D-Glyceraldehyde 3-phosphate. D-Fructose 1,6-bisphosphate <=> Glycerone phosphate + D-Glyceraldehyde 3-phosphate (R01068, EC 4.1.2.13). Catalysed by fructose-bisphosphate aldolase, class II: fba (ABZP26_13000).
D-Fructose 1-phosphate <=> Glycerone phosphate + D-Glyceraldehyde (R02568, EC 4.1.2.13). Catalysed by fructose-bisphosphate aldolase, class II: fba.

Name of this pathway: Fructose and mannose metabolism - Pseudoalteromonas sp. SD03
KEGG pathway pssd00051
Class: Metabolism > Carbohydrate metabolism
